reductive TCA cycle I in Parabacteroides merdae ATCC 43184
Subsystem of Generated by homology with MetaCyc database (JunGeng/Microbiota-D3), a genome-scale metabolic model of Parabacteroides merdae ATCC 43184. It holds 6 reactions and 9 genes.

- (S)-malate <=> fumarate + H2O in the system. fumarase;fumarate hydratase;fumarase C;fumarase A;fumarase B (EC 4.2.1.2), encoded by DY317_RS08315 [WP_005635598.1]. Rhea 12463; KEGG R01082.
- fumarate + MQH2 <=> Menaquinones + succinate in the system. fumarate reductase (EC 1.3.5.4), encoded by DY317_RS10780 [WP_005633282.1].
- citrate <=> cis-aconitate + H2O in the system. citrate hydro-lyase;citrate dehydratase;citrate hydro-lyase (cis-aconitate-forming);aconitase;aconitate hydratase;Cytoplasmic aconitate hydratase, encoded by DY317_RS01760 [WP_005639390.1]. Rhea 10231; KEGG R01325.
- 2-oxoglutarate + CoA + 2 Oxidized-ferredoxins <=> CO2 + H+ + 2 Reduced-ferredoxins + succinyl-CoA in the system. 2-oxoglutarate synthase;2-oxoglutarate:acceptor oxidoreductase;2-oxoglutarate:ferredoxin oxidoreductase (EC 1.2.7.3), encoded by DY317_RS16455 [WP_005635285.1] or DY317_RS16450 [WP_005635290.1] or DY317_RS08885 [WP_005639936.1] or DY317_RS08880 [WP_005639939.1]. Rhea 17300; KEGG R01197.
- CoA + 2 Oxidized-ferredoxins + pyruvate <=> acetyl-CoA + CO2 + H+ + 2 Reduced-ferredoxins in the system. pyruvate synthase;pyruvate:ferredoxin oxidoreductase;pyruvate ferredoxin oxidoreductase;pyruvate-ferredoxin oxidoreductase (EC 1.2.7.1), encoded by nifJ [WP_005639248.1]. Rhea 12768; KEGG R01196.
- (S)-malate + NAD+ <=> NADH + oxaloacetate + H+ in the system. malate dehydrogenase;malate dehydrogenase (NAD-linked);malate dehydrogenase (NAD) (EC 1.1.1.37), encoded by mdh [WP_005640834.1]. Rhea 21435; KEGG R00342.

Genes: DY317_RS08315, DY317_RS01760, DY317_RS16455, DY317_RS16450, DY317_RS08885, DY317_RS08880, nifJ, DY317_RS10780, mdh